AGORA2 Streptococcus pneumoniae JJA: Tetrahydrobiopterin metabolism
Organism: Streptococcus pneumoniae JJA
3 reactions and 2 genes.

- 6,7-dihydrobiopterin + H+ + NADH -> NAD+ + 5,6,7,8-tetrahydrobiopterin in the cytosol. 6, 7-Dihydropteridine Reductase (EC 1.5.1.34), encoded by SPJ_RS02870.
- GTP + H2O -> 7,8-dihydroneopterin 3-triphosphate(4-) + Formate + H+ in the cytosol. GTP Cyclohydrolase I (EC 3.5.4.16), encoded by 488222.3.319_1.peg.
- 6,7-dihydrobiopterin + H+ + NADPH -> NADP+ + 5,6,7,8-tetrahydrobiopterin in the cytosol. NADPH:6, 7-Dihydropteridine Oxidoreductase Ec:1.5.1.34, encoded by SPJ_RS02870.

Genes: SPJ_RS02870, 488222.3.319_1.peg